Ethylbenzene degradation in Campylobacter fetus subsp. fetus (strain 82-40)
Subsystem of Path2Models BMID000000141385, a genome-scale metabolic model of Campylobacter fetus subsp. fetus (strain 82-40). It holds 1 reaction and 2 genes.
The model assigns no subsystems; reactions are grouped by the KEGG pathway of their KEGG reaction, so a group may be only a fragment of its pathway. Arrows are two-way because the pipeline did not curate directions.

1. R05506 (MNXR59866_i), EC 2.3.1.-, 2.3.1.16
   CoA + 3-oxo-3-phenylpropionyl-CoA <-> acetyl-CoA(4-) + benzoyl-CoA  (intracellular)
   Genes: CFF8240_0422 or CFF8240_1443
   KEGG R05506

Genes: CFF8240_0422, CFF8240_1443